output_orthofinder_from_CFT073 (PaulineGHG/aucomana): L-lysine biosynthesis III
Organism: an organism or community that the file does not name
5 reactions and 6 genes.

- NADP+ + L-aspartate 4-semialdehyde + phosphate <=> L-aspartyl-4-phosphate + NADPH + H+ in the cytosol. Aspartate-semialdehyde dehydrogenase, encoded by EC042_3700.
- L-aspartate + ATP => L-aspartyl-4-phosphate + ADP in the cytosol. Lysine-sensitive aspartokinase III, encoded by (EC042_0001) or (EC042_4393).
- meso-diaminopimelate + H+ => L-lysine + CO2 in the cytosol. Diaminopimelate decarboxylase, encoded by EC042_3036.
- pyruvate + L-aspartate 4-semialdehyde => (2S,4S)-4-hydroxy-2,3,4,5-tetrahydrodipicolinate + H2O + H+ in the cytosol. Dihydrodipicolinate synthase, encoded by EC042_2679.
- (2S,4S)-4-hydroxy-2,3,4,5-tetrahydrodipicolinate + NAD(P)H + H+ => (S)-2,3,4,5-tetrahydrodipicolinate + NAD(P)+ + H2O in the cytosol. Dihydrodipicolinate reductase, encoded by EC042_0033.

Genes: EC042_3700, EC042_0001, EC042_4393, EC042_3036, EC042_2679, EC042_0033